KBase model GCF_000012725.1: Phenylalanine metabolism
Organism: Nitrobacter winogradskyi Nb-255
3 reactions and 3 genes.
The model file names no subsystems; reactions are grouped by the subsystem or pathway that their identifiers have in BiGG, VMH, KEGG or MetaCyc, so a group may be only a fragment of its pathway.

1. 2-phenylacetamide amidohydrolase (rxn01843_c0), EC 3.5.1.4
   H2O + H+ + 2-Phenylacetamide <-> NH3 + PACT  (cytosol)
   Genes: NWI_RS01990
   KEGG R02540

2. (S)-3-hydroxyacyl-CoA:NAD+ oxidoreductase (rxn04750_c0), EC 1.1.1.157, 1.1.1.35
   NAD + 4 H+ + (3S)-3-Hydroxyadipyl-CoA <-> NADH + 3-Oxoadipyl-CoA  (cytosol)
   Genes: NWI_RS15575
   KEGG R06941

3. L-Phenylalanine:2-oxoglutarate aminotransferase (rxn00493_c0), EC 2.6.1.1, 2.6.1.5, 2.6.1.57
   2-Oxoglutarate + L-Phenylalanine <-> L-Glutamate + Phenylpyruvate  (cytosol)
   Genes: NWI_RS03040
   KEGG R00694